Lactobacillus florum DSM 22689 = JCM 16035 (Tjmoutinho/Lactobacillus): Lysine biosynthesis
Organism: Fructilactobacillus florum DSM 22689 = JCM 16035
7 reactions and 7 genes.
The model file names no subsystems; reactions are grouped by the subsystem or pathway that their identifiers have in BiGG, VMH, KEGG or MetaCyc, so a group may be only a fragment of its pathway.

1. N6-Acetyl-LL-2,6-diaminoheptanedioate amidohydrolase (rxn01972_c), EC 3.5.1.47
   H2O + N-acetyl-LL-2,6-diaminopimelate ⇌ Acetate + LL-2,6-Diaminopimelate  (cytosol)
   Genes: 1423745_._3_._peg_._1148 or 1423745_._3_._peg_._1149 or 1423745_._3_._peg_._1150

2. LL-2,6-Diaminoheptanedioate 2-epimerase (rxn01974_c), EC 5.1.1.7
   LL-2,6-Diaminopimelate ⇌ meso-2,6-Diaminopimelate  (cytosol)
   Genes: 1423745_._3_._peg_._1991

3. meso-2,6-diaminoheptanedioate carboxy-lyase (L-lysine-forming) (rxn00313_c), EC 4.1.1.20
   H+ + meso-2,6-Diaminopimelate ⇌ CO2 + L-Lysine  (cytosol)
   Genes: 1423745_._3_._peg_._1153 or 1423745_._3_._peg_._1154

4. UDP-N-acetylmuramoyl-L-alanyl-D-glutamate:(L)-meso-2,6-diaminoheptanedioate gamma-ligase (ADP-forming) (rxn02011_c), EC 6.3.2.13
   ATP + meso-2,6-Diaminopimelate + UDP-N-acetylmuramoyl-L-alanyl-D-glutamate → ADP + Phosphate + H+ + UDP-N-acetylmuramoyl-L-alanyl-D-gamma-glutamyl-meso-2-6-diaminopimelate  (cytosol)

5. UDP-N-acetylmuramoyl-L-alanyl-D-glutamyl-meso-2,6-diaminoheptanedioate:D-alanyl-D-alanine ligase(ADP-forming) (rxn03164_c), EC 6.3.2.10, 6.3.2.15
   ATP + Ala-Ala + UDP-N-acetylmuramoyl-L-alanyl-D-gamma-glutamyl-meso-2-6-diaminopimelate → ADP + Phosphate + H+ + UDP-N-acetylmuramoyl-L-alanyl-D-glutamyl-6-carboxy-L-lysyl-D-alanyl- D-alanine  (cytosol)

6. rxn03012 (rxn03012_c), EC 3.5.99.-
   L-2-Amino-6-oxopimelate → H2O + H+ + tetrahydrodipicolinate  (cytosol)

7. Acetyl-CoA:L-2,3,4,5-tetrahydrodipicolinate N2-acetyltransferase (rxn03030_c), EC 2.3.1.89
   H2O + Acetyl-CoA + tetrahydrodipicolinate ⇌ CoA + L-2-Acetamido-6-oxopimelate  (cytosol)
   Genes: 1423745_._3_._peg_._1151

Genes: 1423745_._3_._peg_._1151, 1423745_._3_._peg_._1991, 1423745_._3_._peg_._1148, 1423745_._3_._peg_._1149, 1423745_._3_._peg_._1150, 1423745_._3_._peg_._1153, 1423745_._3_._peg_._1154